A KEGG organism pathway
Organism: Agarivorans sp. B2Z047 (Prokaryotes > Bacteria > other Gammaproteobacteria > Agarivorans)
Projected from a reference pathway through KEGG orthologs, so not all of it need apply to this organism.

Reaction sequence 1:
Step 1: L-Glutamate => gamma-L-Glutamyl-L-cysteine. ATP + L-Glutamate + L-Cysteine <=> ADP + Orthophosphate + gamma-L-Glutamyl-L-cysteine (R00894, EC 6.3.2.2). Catalysed by glutamate---cysteine ligase: gshA (LQZ07_17425).
Step 2: gamma-L-Glutamyl-L-cysteine => Glutathione. ATP + gamma-L-Glutamyl-L-cysteine + Glycine <=> ADP + Orthophosphate + Glutathione (R00497, EC 6.3.2.3). Catalysed by glutathione synthase: gshB (LQZ07_05640), LQZ07_18265.

Further reactions:
* 5-Oxoproline => L-Glutamate. ATP + 5-Oxoproline + 2 H2O <=> ADP + Orthophosphate + L-Glutamate (R00251, EC 3.5.2.9). Catalysed by 5-oxoprolinase (ATP-hydrolysing) subunit A: LQZ07_12380; 5-oxoprolinase (ATP-hydrolysing) subunit C: LQZ07_12370.
* NADPH + Glutathione disulfide => NADP+ + Glutathione. 2 Glutathione + NADP+ <=> Glutathione disulfide + NADPH + H+ (R00115, EC 1.8.1.7). Catalysed by glutathione reductase (NADPH): gorA (LQZ07_01670).
* Glutathione => Cys-Gly + L-Glutamate. Glutathione + H2O <=> Cys-Gly + L-Glutamate (R00494, EC 3.4.19.13). Catalysed by gamma-glutamyltranspeptidase / glutathione hydrolase: ggt (LQZ07_07025).
* Cys-Gly => Glycine + L-Cysteine. Cys-Gly + H2O <=> L-Cysteine + Glycine (R00899, EC 3.4.11.1, 3.4.11.2, 3.4.11.23, 3.4.13.-). Catalysed by leucyl aminopeptidase: pepA (LQZ07_20695); aminopeptidase N: pepN (LQZ07_14680); dipeptidase D: LQZ07_17280; PepB aminopeptidase: pepB (LQZ07_09610).
* Glutathione + L-Amino acid => (5-L-Glutamyl)-L-amino acid + Cys-Gly. Glutathione + L-Amino acid <=> Cys-Gly + (5-L-Glutamyl)-L-amino acid (R01262, EC 2.3.2.2). Catalysed by gamma-glutamyltranspeptidase / glutathione hydrolase: ggt.
* RX + Glutathione => R-S-Glutathione. RX + Glutathione <=> Halide + R-S-Glutathione (R03522, EC 2.5.1.18). Catalysed by glutathione S-transferase: LQZ07_09000, LQZ07_11840, LQZ07_17880, LQZ07_23570.
* R-S-Glutathione => R-S-Cysteinylglycine + L-Glutamate. R-S-Glutathione + H2O <=> R-S-Cysteinylglycine + L-Glutamate (R03916, EC 2.3.2.2). Catalysed by gamma-glutamyltranspeptidase / glutathione hydrolase: ggt.
* R-S-Cysteinylglycine => S-Substituted L-cysteine + Glycine. R-S-Cysteinylglycine + H2O <=> S-Substituted L-cysteine + Glycine (R04951, EC 3.4.11.1, 3.4.11.2, 3.4.11.23, 3.4.13.-). Catalysed by leucyl aminopeptidase: pepA; aminopeptidase N: pepN; dipeptidase D: LQZ07_17280; PepB aminopeptidase: pepB.
* Glutathione => Glutathione disulfide. 2 Glutathione + ROOH <=> Glutathione disulfide + H2O + ROH (R12578, EC 1.11.1.27). Catalysed by glutathione-dependent peroxiredoxin: LQZ07_23605; glutaredoxin/glutathione-dependent peroxiredoxin: LQZ07_18240.
* NADP+ => NADPH. Isocitrate + NADP+ <=> 2-Oxoglutarate + CO2 + NADPH + H+ (R00267, EC 1.1.1.42). Catalysed by isocitrate dehydrogenase: icd (LQZ07_06550), LQZ07_12005.

This pathway is Glutathione metabolism - Agarivorans sp. B2Z047.
KEGG pathway agq00480
Class: Metabolism > Metabolism of other amino acids

Modules complete in this genome:
* Glutathione biosynthesis, glutamate => glutathione (M00118)
